# Microbial metabolism in diverse environments - Pedobacter paludisoli MW01-1-1
KEGG pathway pedm01120
Organism: Pedobacter paludisoli MW01-1-1 (Prokaryotes > Bacteria > Bacteroidota > Sphingobacteriales)
Derived from the reference map by orthology, which does not show that the pathway is active here.
Only part of this genome's gene assignments is listed here.
Class: Pathway map

## Reactions
  Acetyl-CoA <=> Malonyl-CoA. ATP + Acetyl-CoA + HCO3- <=> ADP + Orthophosphate + Malonyl-CoA (R00742, EC 6.4.1.2). Catalysed by acetyl-CoA carboxylase, biotin carboxylase subunit: accC (ACJVDK_16120); acetyl-CoA carboxylase carboxyl transferase subunit beta: accD (ACJVDK_07610).
  Fumarate <=> (S)-Malate. (S)-Malate <=> Fumarate + H2O (R01082, EC 4.2.1.2). Catalysed by fumarate hydratase, class II: fumC (ACJVDK_12685).
  Succinate <=> Succinyl-CoA. ATP + Succinate + CoA <=> ADP + Orthophosphate + Succinyl-CoA (R00405, EC 6.2.1.5). Catalysed by succinyl-CoA synthetase alpha subunit: sucD (ACJVDK_17885); succinyl-CoA synthetase beta subunit: sucC (ACJVDK_07255).
  3-Phospho-D-glyceroyl phosphate <=> D-Glyceraldehyde 3-phosphate. D-Glyceraldehyde 3-phosphate + Orthophosphate + NAD+ <=> 3-Phospho-D-glyceroyl phosphate + NADH + H+ (R01061, EC 1.2.1.12). Catalysed by glyceraldehyde 3-phosphate dehydrogenase (phosphorylating): gap (ACJVDK_18895).
  D-Glyceraldehyde 3-phosphate <=> Glycerone phosphate (R01015, EC 5.3.1.1). Catalysed by triosephosphate isomerase (TIM): tpiA (ACJVDK_06810).
  Acetate <=> Acetyl-CoA. ATP + Acetate + CoA <=> AMP + Diphosphate + Acetyl-CoA (R00235, EC 6.2.1.1). Catalysed by acetyl-CoA synthetase: acs (ACJVDK_09695).
  L-Aspartate <=> 4-Phospho-L-aspartate. ATP + L-Aspartate <=> ADP + 4-Phospho-L-aspartate (R00480, EC 2.7.2.4). Catalysed by bifunctional aspartokinase / homoserine dehydrogenase 1: thrA (ACJVDK_11535).
  D-Fructose 6-phosphate <=> D-Fructose 1,6-bisphosphate. ATP + D-Fructose 6-phosphate <=> ADP + D-Fructose 1,6-bisphosphate (R00756, EC 2.7.1.11). Catalysed by 6-phosphofructokinase 1: pfkA (ACJVDK_18905).
  Sulfate <=> Adenylyl sulfate. ATP + Sulfate <=> Diphosphate + Adenylyl sulfate (R00529, EC 2.7.7.4). Catalysed by sulfate adenylyltransferase subunit 2: cysD (ACJVDK_01475).
  Pyruvate <=> Phosphoenolpyruvate. ATP + Pyruvate <=> ADP + Phosphoenolpyruvate (R00200, EC 2.7.1.40). Catalysed by pyruvate kinase: pyk (ACJVDK_15805).
  Pyruvate <=> Acetyl-CoA. Pyruvate + CoA + NAD+ <=> Acetyl-CoA + CO2 + NADH + H+ (R00209, EC 1.2.1.104). Catalysed by pyruvate dehydrogenase E1 component subunit beta: ACJVDK_15750; dihydrolipoyl dehydrogenase: lpdA (ACJVDK_02085), lpdA (ACJVDK_10420).
  2-Oxoglutarate <=> Succinyl-CoA. 2-Oxoglutarate + CoA + NAD+ <=> Succinyl-CoA + CO2 + NADH + H+ (R08549, EC 1.2.1.105). Catalysed by dihydrolipoyl dehydrogenase: lpdA; 2-oxoglutarate dehydrogenase E2 component (dihydrolipoamide succinyltransferase): odhB (ACJVDK_16300).
  L-Glutamate <=> L-Glutamyl-tRNA(Glu). tRNA(Glu) + L-Glutamate + ATP <=> L-Glutamyl-tRNA(Glu) + Diphosphate + AMP (R05578, EC 6.1.1.17). Catalysed by glutamyl-tRNA synthetase: gltX (ACJVDK_14025).
  L-Glutamyl-tRNA(Glu) <=> (S)-4-Amino-5-oxopentanoate. L-Glutamyl-tRNA(Glu) + NADPH + H+ <=> (S)-4-Amino-5-oxopentanoate + tRNA(Glu) + NADP+ (R04109, EC 1.2.1.70). Catalysed by glutamyl-tRNA reductase: hemA (ACJVDK_17685).
  L-Homoserine <=> L-Aspartate 4-semialdehyde. L-Homoserine + NAD+ <=> L-Aspartate 4-semialdehyde + NADH + H+ (R01773, EC 1.1.1.3). Catalysed by bifunctional aspartokinase / homoserine dehydrogenase 1: thrA.
  L-Homoserine <=> L-Aspartate 4-semialdehyde. L-Homoserine + NADP+ <=> L-Aspartate 4-semialdehyde + NADPH + H+ (R01775, EC 1.1.1.3). Catalysed by bifunctional aspartokinase / homoserine dehydrogenase 1: thrA.
  O-Phospho-L-serine <=> 3-Phosphonooxypyruvate. O-Phospho-L-serine + 2-Oxoglutarate <=> 3-Phosphonooxypyruvate + L-Glutamate (R04173, EC 2.6.1.52). Catalysed by phosphoserine aminotransferase: serC (ACJVDK_05520).
  2,3,4,5-Tetrahydrodipicolinate <=> (2S,4S)-4-Hydroxy-2,3,4,5-tetrahydrodipicolinate. 2,3,4,5-Tetrahydrodipicolinate + NAD+ + H2O <=> (2S,4S)-4-Hydroxy-2,3,4,5-tetrahydrodipicolinate + NADH + H+ (R04198, EC 1.17.1.8). Catalysed by 4-hydroxy-tetrahydrodipicolinate reductase: dapB (ACJVDK_09325).
  2,3,4,5-Tetrahydrodipicolinate <=> (2S,4S)-4-Hydroxy-2,3,4,5-tetrahydrodipicolinate. 2,3,4,5-Tetrahydrodipicolinate + NADP+ + H2O <=> (2S,4S)-4-Hydroxy-2,3,4,5-tetrahydrodipicolinate + NADPH + H+ (R04199, EC 1.17.1.8). Catalysed by 4-hydroxy-tetrahydrodipicolinate reductase: dapB.
